One subsystem of Lactobacillus crispatus MV-3A-US (Tjmoutinho/Lactobacillus), a genome-scale metabolic model of Lactobacillus crispatus: 8 reactions and 12 genes.
The model file names no subsystems; reactions are grouped by the subsystem or pathway that their identifiers have in BiGG, VMH, KEGG or MetaCyc, so a group may be only a fragment of its pathway.

1. L-ribulose-5-phosphate 4-epimerase, EC 5.1.3.4
   L-ribulose-5-phosphate <-> D-Xylulose5-phosphate  (cytosol)
   Genes: 575597_._3_._peg_._1455

2. D-xylose aldose-ketose-isomerase, EC 5.3.1.5
   Xylose <-> D-Lyxulose  (cytosol)
   Genes: 575597_._3_._peg_._204

3. UTP:alpha-D-glucose-1-phosphate uridylyltransferase, EC 2.7.7.9
   UTP + Glucose-1-phosphate <-> PPi + UDP-glucose  (cytosol)
   Genes: 575597_._3_._peg_._1357 or 575597_._3_._peg_._1808

4. rxn05122, EC 3.2.1.67
   H2O + Digalacturonate <-> 2 D-Galacturonate  (cytosol)
   Genes: 575597_._3_._peg_._1527

5. L-ribulose-5-phosphate 3-epimerase, EC 5.-.-.-, 5.1.3.1, 5.1.3.22
   L-ribulose-5-phosphate <-> L-Xylulose 5-phosphate  (cytosol)
   Genes: 575597_._3_._peg_._874

6. L-Arabitol:NADP+ 1-oxidoreductase, EC 1.1.1.21
   NADP + L-Lyxitol <-> NADPH + H+ + L-Arabinose  (cytosol)
   Genes: 575597_._3_._peg_._2058 or 575597_._3_._peg_._798

7. L-Arabinose aldose-ketose-isomerase, EC 5.3.1.4
   L-Arabinose <-> L-Ribulose  (cytosol)
   Genes: 575597_._3_._peg_._1745 or 575597_._3_._peg_._198

8. L-xylulose 1-phosphate glycolaldehyde-lyase (glycerone-phosphate-forming), EC 4.1.2.19
   L-Xylulose 1-phosphate <-> Glycerone-phosphate + Glycolaldehyde  (cytosol)
   Genes: 575597_._3_._peg_._1435 or 575597_._3_._peg_._1453

Genes: 575597_._3_._peg_._1455, 575597_._3_._peg_._1745, 575597_._3_._peg_._198, 575597_._3_._peg_._204, 575597_._3_._peg_._1357, 575597_._3_._peg_._1808, 575597_._3_._peg_._1527, 575597_._3_._peg_._874, 575597_._3_._peg_._2058, 575597_._3_._peg_._798, 575597_._3_._peg_._1435, 575597_._3_._peg_._1453

Subsystem: Pentose and glucuronate interconversions